One subsystem of AGORA2 Escherichia coli DEC14B, a genome-scale metabolic model of Escherichia coli DEC14B, version 2.01: 12 reactions and 20 genes.

reaction | equation | compartment | EC | gene rule | PMID
Alanine Racemase | L-alanine <=> D-alanine | cytosol | 5.1.1.1 | 868202.3.1704.peg or 868202.3.4907.peg | -
D-alanine--D-alanine ligase (EC 6.3.2.4) | 2 D-alanine + ATP => ADP + D-Alanyl-D-alanine + H+ + phosphate | cytosol | 6.3.2.4 | - | -
D-Amino acid dehydrogenase | D-alanine + FAD + H2O => FADH2 + Ammonium + Pyruvate | cytosol | 1.4.99.1 | BE76_RS16225 or WP_001266908.1 | -
N-Acetyl-L-Aspartate Amidohydrolase | N-acetyl-L-aspartate(2-) + H2O => Acetate + L-aspartate | cytosol | 3.5.1.15 | WP_001439607.1 or BE76_RS13590 | -
Argininosuccinate Synthase | L-aspartate + ATP + L-citrulline => AMP + N(omega)-(L-Arginino)succinate + H+ + Diphosphate | cytosol | 6.3.4.5 | 868202.3.3864_23.peg | -
Argininosuccinate Lyase | N(omega)-(L-Arginino)succinate <=> L-arginine + Fumarate | cytosol | 4.3.2.1 | 868202.3.1664_25.peg or 868202.3.4753_26.peg | -
Asparagine Synthase (Glutamine-Hydrolysing) | L-aspartate + ATP + L-glutamine + H2O => AMP + L-asparagine + L-glutamate + H+ + Diphosphate | cytosol | 6.3.5.4 | 868202.3.1027_11.peg | -
L Aspartate ammonia ligase ADP forming | L-aspartate + ATP + Ammonium <=> ADP + L-asparagine + H+ + phosphate | cytosol | - | BE76_RS07405 | -
L-Asparagine Amidohydrolase / Cyanoamino Acid Metabolism / Nitrogen Metabolism Ec:3.5.1.1 Ec:3.5.1.38 | L-asparagine + H2O => L-aspartate + Ammonium | cytosol | 3.5.1.38 | 868202.3.2284_16.peg or 868202.3.3584_15.peg | -
asparagine synthetase | L-aspartate + ATP + Ammonium => AMP + L-asparagine + H+ + Diphosphate | cytosol | 6.3.1.1 | 868202.3.4488.peg | -
L-aspartase | L-aspartate => Fumarate + Ammonium | cytosol | 4.3.1.1 | BE76_RS01180 or WP_000069437.1 | -
Aspartate Transaminase | 2-Oxoglutarate + L-aspartate <=> L-glutamate + Oxaloacetate | cytosol | 2.6.1.1 | 868202.3.1374.peg or 868202.3.1929.peg or 868202.3.1930.peg or 868202.3.5207.peg | -

Genes: 868202.3.1704.peg, 868202.3.4907.peg, 868202.3.1664_25.peg, 868202.3.4753_26.peg, 868202.3.3864_23.peg, 868202.3.1027_11.peg, 868202.3.4488.peg, BE76_RS07405, BE76_RS01180, WP_000069437.1, 868202.3.1374.peg, 868202.3.1929.peg, 868202.3.1930.peg, 868202.3.5207.peg, BE76_RS16225, WP_001266908.1, WP_001439607.1, BE76_RS13590, 868202.3.2284_16.peg, 868202.3.3584_15.peg

Subsystem: Alanine and aspartate metabolism